Fatty acid biosynthesis in Butyrivibrio proteoclasticus B316
Subsystem of KBase model GCF_000145035.1, a genome-scale metabolic model of Butyrivibrio proteoclasticus B316. It holds 21 reactions and 13 genes.
The model file names no subsystems; reactions are grouped by the subsystem or pathway that their identifiers have in BiGG, VMH, KEGG or MetaCyc, so a group may be only a fragment of its pathway.

- ATP + H2CO3 + Holo-[carboxylase] <=> ADP + Phosphate + H+ + Carboxybiotin-carboxyl-carrier protein in the cytosol. biotin-carboxyl-carrier-protein:carbon-dioxide ligase (ADP-forming) (EC 6.3.4.14), encoded by BPR_RS06465 and BPR_RS16170 and BPR_RS14015 and BPR_RS06475.
- CoA + H+ + hexadecanoyl-acp <=> Palmitoyl-CoA + ACP in the cytosol. [Acyl-carrier-protein] acetyltransferase, encoded by BPR_RS06450.
- H+ + Malonyl-CoA + ACP <=> CoA + Malonyl-acyl-carrierprotein- in the cytosol. Malonyl-CoA:[acyl-carrier-protein] S-malonyltransferase (EC 2.3.1.39, 2.3.1.85, 2.3.1.86), encoded by BPR_RS06450.
- Butyryl-ACP + Malonyl-acyl-carrierprotein- => CO2 + 3-Oxohexanoyl-[acp] + ACP in the cytosol. butyryl-[acyl-carrier protein]:malonyl-[acyl-carrier-protein] C-acyltransferase (decarboxylating) (EC 2.3.1.179, 2.3.1.180, 2.3.1.41), encoded by BPR_RS06460.
- NADP + D-3-Hydroxyhexanoyl-[acp] <=> NADPH + 3-Oxohexanoyl-[acp] in the cytosol. (3R)-3-Hydroxyhexanoyl-[acyl-carrier-protein]:NADP+ oxidoreductase (EC 1.1.1.100, 2.3.1.85, 2.3.1.86), encoded by BPR_RS06455 and BPR_RS12650.
- Acetyl-CoA + ACP <=> CoA + Acetyl-ACP in the cytosol. acetyl-CoA:[acyl-carrier-protein] S-acetyltransferase (EC 2.3.1.179, 2.3.1.180, 2.3.1.38), encoded by BPR_RS06460.
- Malonyl-acyl-carrierprotein- + Acetyl-ACP => CO2 + Acetoacetyl-ACP + ACP in the cytosol. Acyl-[acyl-carrier-protein]:malonyl-[acyl-carrier-protein] C-acyltransferase (decarboxylating) (EC 2.3.1.179, 2.3.1.180, 2.3.1.41), encoded by BPR_RS06460.
- NADP + (R)-3-Hydroxybutanoyl-[acyl-carrier protein] <=> NADPH + Acetoacetyl-ACP in the cytosol. (3R)-3-Hydroxybutanoyl-[acyl-carrier protein]:NADP+ oxidoreductase (EC 1.1.1.100, 2.3.1.85, 2.3.1.86), encoded by BPR_RS06455 and BPR_RS12650.
- H2O + 2 NADP + CO2 + Myristoyl-ACP + ACP => 2 NADPH + 2 H+ + Dodecanoyl-ACP + Malonyl-acyl-carrierprotein- in the cytosol. fatty-acyl-ACP synthase (n-C14:0ACP), mitochondrial, no gene assigned.
- Dodecanoyl-ACP + Malonyl-acyl-carrierprotein- => CO2 + 3-oxotetradecanoyl-acp + ACP in the cytosol. dodecanoyl-[acyl-carrier-protein]:malonyl-[acyl-carrier-protein] C-acyltransferase (decarboxylating) (EC 2.3.1.179, 2.3.1.180, 2.3.1.41), encoded by BPR_RS06460.
- NADP + HMA <=> NADPH + 3-oxotetradecanoyl-acp in the cytosol. (3R)-3-Hydroxytetradecanoyl-[acyl-carrier-protein]:NADP+ oxidoreductase (EC 1.1.1.100, 2.3.1.85, 2.3.1.86), encoded by BPR_RS06455 and BPR_RS12650.
- H+ + Hexanoyl-ACP + Malonyl-acyl-carrierprotein- => CO2 + 3-oxooctanoyl-acp + ACP in the cytosol. hexanoyl-[acyl-carrier protein]:malonyl-[acyl-carrier-protein] C-acyltransferase (decarboxylating) (EC 2.3.1.179, 2.3.1.180, 2.3.1.41), encoded by BPR_RS06460.
- NADP + (R)-3-Hydroxyoctanoyl-[acyl-carrier protein] <=> NADPH + H+ + 3-oxooctanoyl-acp in the cytosol. (3R)-3-Hydroxyoctanoyl-[acyl-carrier-protein]:NADP+ oxidoreductase (EC 1.1.1.100, 2.3.1.85, 2.3.1.86), encoded by BPR_RS06455 and BPR_RS12650.
- Decanoyl-ACP + Malonyl-acyl-carrierprotein- => CO2 + 3-oxododecanoyl-acp + ACP in the cytosol. Decanoyl-[acyl-carrier protein]:malonyl-[acyl-carrier-protein] C-acyltransferase (decarboxylating) (EC 2.3.1.179, 2.3.1.180, 2.3.1.41), encoded by BPR_RS06460.
- NADP + D-3-Hydroxydodecanoyl-[acp] <=> NADPH + 3-oxododecanoyl-acp in the cytosol. (3R)-3-Hydroxydodecanoyl-[acyl-carrier-protein]:NADP+ oxidoreductase (EC 1.1.1.100, 2.3.1.85, 2.3.1.86), encoded by BPR_RS06455 and BPR_RS12650.
- Myristoyl-ACP + Malonyl-acyl-carrierprotein- => CO2 + 3-oxohexadecanoyl-acp + ACP in the cytosol. Tetradecanoyl-[acyl-carrier protein]:malonyl-[acyl-carrier-protein] C-acyltransferase (decarboxylating) (EC 2.3.1.179, 2.3.1.180, 2.3.1.41), encoded by BPR_RS06460.
- NADP + R-3-hydroxypalmitoyl-acyl-carrierprotein- <=> NADPH + 3-oxohexadecanoyl-acp in the cytosol. (3R)-3-Hydroxypalmitoyl-[acyl-carrier-protein]:NADP+ oxidoreductase (EC 1.1.1.100, 2.3.1.85, 2.3.1.86), encoded by BPR_RS06455 and BPR_RS12650.
- Octanoyl-ACP + Malonyl-acyl-carrierprotein- => CO2 + 3-oxodecanoyl-acp + ACP in the cytosol. Octanoyl-[acyl-carrier protein]:malonyl-[acyl-carrier-protein] C-acyltransferase (decarboxylating) (EC 2.3.1.179, 2.3.1.180, 2.3.1.41), encoded by BPR_RS06460.
- NADP + (R)-3-Hydroxydecanoyl-[acyl-carrier protein] <=> NADPH + H+ + 3-oxodecanoyl-acp in the cytosol. (3R)-3-Hydroxydecanoyl-[acyl-carrier-protein]:NADP+ oxidoreductase (EC 1.1.1.100, 2.3.1.85, 2.3.1.86), encoded by BPR_RS06455 and BPR_RS12650.
- ATP + CoA + hexadecenoate => PPi + AMP + Hexadecenoyl-CoA in the cytosol. fatty-acid--CoA ligase (hexadecenoate), peroxisomal, encoded by BPR_RS07630 and BPR_RS01335 and BPR_RS01350 and BPR_RS01360 and BPR_RS11080.
- ATP + CoA + Palmitate => PPi + AMP + H+ + Palmitoyl-CoA in the cytosol. Palmitate:CoA ligase (AMP-forming) (EC 6.2.1.3), encoded by BPR_RS07630 and BPR_RS01335 and BPR_RS01350 and BPR_RS01360 and BPR_RS11080.